AGORA2 Enterococcus faecalis B84847: Fructose and mannose metabolism
Organism: Enterococcus faecalis B84847
10 reactions and 9 genes.

reaction | equation | compartment | EC | gene rule | PMID
D-Fructose 1-Phosphate D-Glyceraldehyde-3-Phosphate-Lyase | D-Fructose 1-phosphate <-> Dihydroxyacetone phosphate + D-Glyceraldehyde | cytosol | 4.1.2.13 | Q9A_RS04320 | -
Rhamnulose-1-phosphate aldolase | L-Rhamnulose 1-phosphate <-> Dihydroxyacetone phosphate + (S)-lactaldehyde | cytosol | 4.1.2.19 | Q9A_RS11880 | -
Hexokinase (D-Mannose:ATP) | ATP + D-Mannose -> ADP + H+ + D-Mannose 6-phosphate | cytosol | 2.7.1.1, 2.7.1.7 | - | -
Mannose-6-Phosphate Isomerase | D-Mannose 6-phosphate <-> D-Fructose 6-phosphate | cytosol | 5.3.1.8 | Q9A_RS09785 | -
mannitol-1-phosphate 5-dehydrogenase | D-Mannitol 1-phosphate + NAD+ <-> D-Fructose 6-phosphate + H+ + NADH | cytosol | 1.1.1.17 | Q9A_RS11775 | -
sorbitol-6-phosphate dehydrogenase | NAD+ + D-Sorbitol 6-phosphate <-> D-Fructose 6-phosphate + H+ + NADH | cytosol | 1.1.1.140 | Q9A_RS16500 | -
Phosphomannomutase | D-Mannose 1-phosphate <-> D-Mannose 6-phosphate | cytosol | 5.4.2.8 | Q9A_RS09180 | -
Hexokinase (D-Fructose:ATP) | ATP + D-Fructose -> ADP + D-Fructose 6-phosphate + H+ | cytosol | 2.7.1.1, 2.7.1.4 | Q9A_RS04375 | -
L-rhamnose isomerase | L-Rhamnose <-> L-Rhamnulose | cytosol | 5.3.1.14 | Q9A_RS11875 | -
rhamnulokinase | ATP + L-Rhamnulose -> ADP + H+ + L-Rhamnulose 1-phosphate | cytosol | 2.7.1.5 | Q9A_RS11870 | -